One subsystem of Path2Models BMID000000141616, a genome-scale metabolic model of Flavobacterium psychrophilum (strain JIP02/86 / ATCC 49511): 4 reactions and 2 genes.
The model assigns no subsystems; reactions are grouped by the KEGG pathway of their KEGG reaction, so a group may be only a fragment of its pathway. Arrows are two-way because the pipeline did not curate directions.

- 2 5'-deoxyadenosine + 2 L-methionine zwitterion + a [lipoyl-carrier protein] N6-lipoyl-L-lysine <-> 2 S-adenosyl-L-methionine + Protein N6-(octanoyl)lysine + 2 a sulfur acceptor in the intracellular. protein N6-(octanoyl)lysine:sulfur sulfurtransferase (EC 2.8.1.8), encoded by FP1469.
- apoprotein + octanoyl-[acyl-carrier protein] <-> Protein N6-(octanoyl)lysine + holo-[acyl-carrier protein] in the intracellular. octanoyl-[acp]:protein N6-octanoyltransferase (EC 2.3.1.181), encoded by FP1201.
- holo-[acyl-carrier protein] + a [lipoyl-carrier protein] N6-lipoyl-L-lysine <-> Lipoyl-[acp] + apoprotein in the intracellular. lipoyl-[acp]:protein N6-lipoyltransferase (EC 2.3.1.181), encoded by FP1201.
- 2 5'-deoxyadenosine + 2 L-methionine zwitterion + Lipoyl-[acp] <-> 2 S-adenosyl-L-methionine + 2 a sulfur acceptor + octanoyl-[acyl-carrier protein] in the intracellular. octanoyl-[acp]:sulfur sulfurtransferase (EC 2.8.1.8), encoded by FP1469.

Subsystem: Lipoic acid metabolism